One subsystem of iThom (maureencarey/paradigm), a genome-scale metabolic model of an organism or community that the file does not name: 4 reactions and 2 genes.
The model file names no subsystems; reactions are grouped by the subsystem or pathway that their identifiers have in BiGG, VMH, KEGG or MetaCyc, so a group may be only a fragment of its pathway.

- L-Allo-threonine + Nicotinamide adenine dinucleotide phosphate -> L-2-Amino-3-oxobutanoate + H+ + Nicotinamide adenine dinucleotide phosphate - reduced in the cytoplasm. L-allo-threonine dehydrogenase (EC 1.1.1.381), no gene assigned.
- L 2 Aminoadipate 6 semialdehyde + L-Glutamate + H+ + Nicotinamide adenine dinucleotide phosphate - reduced -> H2O + Nicotinamide adenine dinucleotide phosphate + L Saccharopine in the cytoplasm. Saccharopine dehydrogenase  NADP  L glutamate forming (EC 1.5.1.10, 1.5.1.9), encoded by THOM_0049 or THOM_0050.
- L-Aspartate + ATP -> 4-Phospho-L-aspartate + ADP in the cytoplasm. Aspartate kinase (EC 2.7.2.4), no gene assigned.
- H2O + O-Phospho-L-homoserine -> Phosphate + L-Threonine in the cytoplasm. Threonine synthase (EC 4.2.3.1), no gene assigned.

Subsystem: Threonine and Lysine Metabolism